One subsystem of Lactobacillus paraplantarum L-ZS9 (Tjmoutinho/Lactobacillus), a genome-scale metabolic model of Lactiplantibacillus paraplantarum: 10 reactions and 21 genes.
The model file names no subsystems; reactions are grouped by the subsystem or pathway that their identifiers have in BiGG, VMH, KEGG or MetaCyc, so a group may be only a fragment of its pathway.

1. (R)-Lactate:ferricytochrome-c 2-oxidoreductase, EC 1.1.2.4
   2 Cytochrome c3+ + D-Lactate <-> Pyruvate + 2 H+ + 2 Cytochrome c2+  (cytosol)
   Genes: 60520_._3_._peg_._1005 or 60520_._3_._peg_._1569

2. Pyruvate:oxygen 2-oxidoreductase (phosphorylating), EC 1.2.3.3
   O2 + Phosphate + Pyruvate + H+ -> CO2 + H2O2 + Acetylphosphate  (cytosol)
   Genes: 60520_._3_._peg_._2172 or 60520_._3_._peg_._2174 or 60520_._3_._peg_._2869 or 60520_._3_._peg_._984 or 60520_._3_._peg_._986

3. ATP:pyruvate,water phosphotransferase, EC 2.7.9.2
   H2O + ATP + Pyruvate -> Phosphate + AMP + Phosphoenolpyruvate + 3 H+  (cytosol)
   Genes: 60520_._3_._peg_._1678

4. (R)-Lactate:NAD+ oxidoreductase, EC 1.1.1.28
   NAD + D-Lactate <-> NADH + Pyruvate + H+  (cytosol)
   Genes: (60520_._3_._peg_._1005 or 60520_._3_._peg_._1569) or (60520_._3_._peg_._1005 or 60520_._3_._peg_._1569)

5. (S)-Lactate:ferricytochrome-c 2-oxidoreductase, EC 1.1.2.3
   2 Cytochrome c3+ + L-Lactate <-> Pyruvate + 2 H+ + 2 Cytochrome c2+  (cytosol)
   Genes: 60520_._3_._peg_._1715 or 60520_._3_._peg_._1841 or 60520_._3_._peg_._1987 or 60520_._3_._peg_._233 or 60520_._3_._peg_._2665

6. Acetyl-CoA:formate C-acetyltransferase, EC 2.3.1.54
   Acetyl-CoA + Formate <-> CoA + Pyruvate  (cytosol)
   Genes: (60520_._3_._peg_._2848 or 60520_._3_._peg_._310) or (60520_._3_._peg_._2846 or 60520_._3_._peg_._309)

7. oxaloacetate carboxy-lyase (pyruvate-forming), EC 1.1.1.38, 1.1.1.40, 4.1.1.112
   Oxaloacetate + H+ -> CO2 + Pyruvate  (cytosol)
   Genes: 60520_._3_._peg_._2501

8. (S)-malate:NAD+ oxidoreductase (decarboxylating), EC 1.1.1.38, 1.1.1.39
   NAD + L-Malate -> NADH + CO2 + Pyruvate  (cytosol)
   Genes: 60520_._3_._peg_._2000

9. (S)-Malate:NADP+ oxidoreductase(oxaloacetate-decarboxylating), EC 1.1.1.40
   NADP + L-Malate -> NADPH + CO2 + Pyruvate  (cytosol)
   Genes: 60520_._3_._peg_._1990

10. (S)-lactate acetaldehyde-lyase (formate-forming), EC 4.1.2.36
   L-Lactate <-> Formate + Acetaldehyde  (cytosol)
   Genes: 60520_._3_._peg_._1754

Subsystem: Pyruvate metabolism